Viral life cycle - HIV-1 - Streptococcus agalactiae COH1
KEGG pathway sagt03250
Organism: Streptococcus agalactiae COH1 (Prokaryotes > Bacteria > Bacilli > Streptococcus)
Derived from the reference map by orthology, which does not show that the pathway is active here.
Class: Genetic Information Processing > Information processing in viruses

Genes
- GBSCOH1_1387: peptidyl-prolyl cis-trans isomerase,cyclophilin-type [K03767; EC 5.2.1.8]
